Cardiolipin Biosynthesis CL(18:0/20:5(5Z,8Z,11Z,14Z,17Z)/18:4(6Z,9Z,12Z,15Z)/18:0) (SMP0251475)

Organism: Homo sapiens
Category: Metabolite Pathway / Metabolic

Summary:
Cardiolipin (CL) is an important component of the inner mitochondrial membrane where it constitutes about 20% of the total lipid composition. It is essential for the optimal function of numerous enzymes that are involved in mitochondrial energy metabolism (Wikipedia). Cardiolipin biosynthesis occurs mainly in the mitochondria, but there also exists an alternative synthesis route for CDP-diacylglycerol that takes place in the endoplasmic reticulum. This second route may supplement this pathway. All membrane-localized enzymes are coloured dark green in the image. First, dihydroxyacetone phosphate (or glycerone phosphate) from glycolysis is used by the cytosolic enzyme glycerol-3-phosphate dehydrogenase [NAD(+)] to synthesize sn-glycerol 3-phosphate. Second, the mitochondrial outer membrane enzyme glycerol-3-phosphate acyltransferase esterifies an acyl-group to the sn-1 position of sn-glycerol 3-phosphate to form 1-acyl-sn-glycerol 3-phosphate (lysophosphatidic acid or LPA). Third, the enzyme 1-acyl-sn-glycerol-3-phosphate acyltransferase converts LPA into phosphatidic acid (PA or 1,2-diacyl-sn-glycerol 3-phosphate) by esterifying an acyl-group to the sn-2 position of the glycerol backbone. PA is then transferred to the inner mitochondrial membrane to continue cardiolipin synthesis. Fourth, magnesium-dependent phosphatidate cytidylyltransferase catalyzes the conversion of PA into CDP-diacylglycerol. Fifth, CDP-diacylglycerol--glycerol-3-phosphate 3-phosphatidyltransferase synthesizes phosphatidylglycerophosphate (PGP). Sixth, phosphatidylglycerophosphatase and protein-tyrosine phosphatase dephosphorylates PGP to form phosphatidylglycerol (PG). Last, cardiolipin synthase catalyzes the synthesis of cardiolipin by transferring a phosphatidyl group from a second CDP-diacylglycerol to PG. It requires a divalent metal cation cofactor.

Reactions among these elements:
1. Dihydroxyacetone phosphate + NADH => Glycerol 3-phosphate + NAD; catalyst: Glycerol-3-phosphate dehydrogenase [NAD(+)], cytoplasmic (GPD1)
2. CDP-DG(18:0/20:5(5Z,8Z,11Z,14Z,17Z)) + Glycerol 3-phosphate => PGP(18:0/20:5(5Z,8Z,11Z,14Z,17Z)) + Cytidine monophosphate; catalyst: CDP-diacylglycerol--glycerol-3-phosphate 3-phosphatidyltransferase, mitochondrial
3. LysoPA(18:0/0:0) + Eicosapentaenoyl-CoA => Coenzyme A + PA(18:0/20:5(5Z,8Z,11Z,14Z,17Z)); catalyst: 1-Acyl-sn-glycerol-3-phosphate acyltransferase epsilon

Proteins:
Glycerol-3-phosphate dehydrogenase [NAD(+)], cytoplasmic (GPD1, P21695); 1-Acyl-sn-glycerol-3-phosphate acyltransferase epsilon (AGPAT5, Q9NUQ2); Phosphatidate cytidylyltransferase 2 (CDS2, O95674); CDP-diacylglycerol--glycerol-3-phosphate 3-phosphatidyltransferase, mitochondrial (PGS1, Q32NB8); Phosphatidylglycerophosphatase and protein-tyrosine phosphatase 1 (PTPMT1, Q8WUK0); Cardiolipin synthase (CRLS1, Q9UJA2); Glycerol-3-phosphate acyltransferase

Genes in the diagram:
GPAM

Metabolites:
CDP-DG(18:0/20:5(5Z,8Z,11Z,14Z,17Z)); Coenzyme A; Cytidine monophosphate; Cytidine triphosphate; Dihydroxyacetone phosphate; Eicosapentaenoyl-CoA; Glycerol 3-phosphate; Heptadecanoyl-CoA; Hydrogen Ion; LysoPA(18:0/0:0); NAD; NADH; PA(18:0/20:5(5Z,8Z,11Z,14Z,17Z)); PG(16:0/16:0); PGP(18:0/20:5(5Z,8Z,11Z,14Z,17Z)); Phosphate; Pyrophosphate; Water

References:
PMID 16678169, PMID 21173190, PMID 22409430, PMID 18238778, PMID 24549054, PMID 7772607, PMID 14702039, PMID 17974005